One subsystem of filtered-Reactions.tbl (DriesClose/Validation-PaRMMoSaHN), a genome-scale metabolic model of an organism or community that the file does not name: 10 reactions and 4 genes.

1. ATP:beta-D-glucose 6-phosphotransferase, EC 2.7.1.1, 2.7.1.2
   beta-D-Glucose + ATP → H+ + ADP + beta-D-Glucose 6-phosphate  (cytosol)
   Genes: EABAIN_11245
   KEGG R01600; MetaNetX MNXR107081

2. 1,4-alpha-D-Glucan:orthophosphate alpha-D-glucosyltransferase, EC 2.4.1.1
   Phosphate + Starch → Glucose-1-phosphate + Amylose  (cytosol)
   Genes: EABAIN_03840

3. glycogen phosphorylase, EC 2.4.1.1
   Phosphate + branching glycogen ⇌ Glucose-1-phosphate + glycogen(n-1)branch  (cytosol)
   Genes: EABAIN_03840

4. Amylomaltase (maltotriose), EC 2.4.1.25, 2.4.1.3
   Maltose + Amylotriose ⇌ D-Glucose + Maltotetraose  (cytosol)
   Genes: EABAIN_07690 or EABAIN_09055
   MetaNetX MNXR95800

5. ATP:D-glucose 6-phosphotransferase, EC 2.7.1.1, 2.7.1.2
   D-Glucose + ATP → H+ + ADP + D-glucose-6-phosphate  (cytosol)
   Genes: EABAIN_11245
   KEGG R00299; MetaNetX MNXR100612

6. Amylomaltase (maltotetraose), EC 2.4.1.25, 2.4.1.3
   Maltose + Maltotetraose ⇌ D-Glucose + Maltopentaose  (cytosol)
   Genes: EABAIN_07690 or EABAIN_09055
   MetaNetX MNXR95801

7. Amylomaltase (maltopentaose), EC 2.4.1.25, 2.4.1.3
   Maltose + Maltopentaose ⇌ D-Glucose + Maltohexaose  (cytosol)
   Genes: EABAIN_07690 or EABAIN_09055
   MetaNetX MNXR95802

8. Amylomaltase (maltohexaose), EC 2.4.1.25, 2.4.1.3
   Maltose + Maltohexaose ⇌ D-Glucose + Maltoheptaose  (cytosol)
   Genes: EABAIN_07690 or EABAIN_09055
   MetaNetX MNXR95803

9. ATP:alpha-D-glucose 6-phosphotransferase, EC 2.7.1.1, 2.7.1.2
   ATP + ALPHA-D-GLUCOSE → H+ + ADP + 6-O-phosphonato-alpha-D-glucopyranose  (cytosol)
   Genes: EABAIN_11245

10. R06185, EC 2.4.1.1
   Phosphate + Dextrin → Glucose-1-phosphate + Amylose  (cytosol)
   Genes: EABAIN_03840

Genes: EABAIN_11245, EABAIN_03840, EABAIN_07690, EABAIN_09055

Subsystem: glycogen degradation II